# 2-Oxocarboxylic acid metabolism - Enterococcus faecalis Symbioflor 1
KEGG pathway efs01210
Organism: Enterococcus faecalis Symbioflor 1 (Prokaryotes > Bacteria > Bacilli > Enterococcus)
The steps and any description are KEGG's general ones. This genome's genes are matched to them by orthology.
Class: Pathway map

2-Oxocarboxylic acids, also called 2-oxo acids and alpha-keto acids, are the most elementary set of metabolites that includes pyruvate (2-oxopropanoate), 2-oxobutanoate, oxaloacetate (2-oxosuccinate) and 2-oxoglutarate. This diagram illustrates the architecture of chain extension and modification reaction modules for 2-oxocarboxylic acids. The chain extension module RM001 is a tricarboxylic pathway where acetyl-CoA derived carbon is used to extend the chain length by one. The chain modification modules RM002 (including RM032) and RM033, together with a reductive amination step (RC00006 or RC00036), generate basic and branched-chain amino acids, respectively. The modification module RM030 is used in the biosynthesis of glucosinolates, a class of plant secondary metabolites, for conversion to oxime followed by addition of thio-glucose moiety. Furthermore, the chain extension from 2-oxoadipate to 2-oxosuberate is followed by coenzyme B biosynthesis in methonogenic archaea.

Pyruvate oxidation, pyruvate => acetyl-CoA (module M00307, complete in this genome):
(1) Pyruvate + Thiamin diphosphate => 2-(alpha-Hydroxyethyl)thiamine diphosphate. Pyruvate + Thiamin diphosphate <=> 2-(alpha-Hydroxyethyl)thiamine diphosphate + CO2 (R00014, EC 1.2.4.1, 2.2.1.6). Catalysed by pyruvate dehydrogenase E1 component subunit alpha: pdhA (EFS1_1172); pyruvate dehydrogenase E1 component subunit beta: pdhB (EFS1_1173); acetolactate synthase I/II/III large subunit: alsS (EFS1_1037).
(2) 2-(alpha-Hydroxyethyl)thiamine diphosphate + Enzyme N6-(lipoyl)lysine <=> [Dihydrolipoyllysine-residue acetyltransferase] S-acetyldihydrolipoyllysine + Thiamin diphosphate (R03270, EC 1.2.4.1). Catalysed by pyruvate dehydrogenase E1 component subunit alpha: pdhA; pyruvate dehydrogenase E1 component subunit beta: pdhB.
(3) [Dihydrolipoyllysine-residue acetyltransferase] S-acetyldihydrolipoyllysine => Acetyl-CoA + Enzyme N6-(dihydrolipoyl)lysine. Acetyl-CoA + Enzyme N6-(dihydrolipoyl)lysine <=> CoA + [Dihydrolipoyllysine-residue acetyltransferase] S-acetyldihydrolipoyllysine (R02569, EC 2.3.1.12). Catalysed by pyruvate dehydrogenase E2 component (dihydrolipoyllysine-residue acetyltransferase): pdhC (EFS1_1174).
- Alternative to steps 1-3: Pyruvate => Acetyl-CoA. Pyruvate + CoA + NAD+ <=> Acetyl-CoA + CO2 + NADH + H+ (R00209, EC 1.2.1.104). Catalysed by pyruvate dehydrogenase E1 component subunit alpha: pdhA; pyruvate dehydrogenase E1 component subunit beta: pdhB; dihydrolipoyl dehydrogenase: pdhD (EFS1_1175), bkdD (EFS1_1417); pyruvate dehydrogenase E2 component (dihydrolipoyllysine-residue acetyltransferase): pdhC. Alternatively: 2 Reduced ferredoxin + Acetyl-CoA + CO2 + 2 H+ <=> 2 Oxidized ferredoxin + Pyruvate + CoA (R01196, EC 1.2.7.1). Catalysed by pyruvate-ferredoxin/flavodoxin oxidoreductase: EFS1_1758, EFS1_2037. Alternatively: Pyruvate + CoA + Oxidized flavodoxin <=> Acetyl-CoA + CO2 + Reduced flavodoxin (R10866, EC 1.2.8.1). Catalysed by pyruvate-ferredoxin/flavodoxin oxidoreductase: EFS1_1758, EFS1_2037.
(4) Enzyme N6-(dihydrolipoyl)lysine => Enzyme N6-(lipoyl)lysine. Enzyme N6-(dihydrolipoyl)lysine + NAD+ <=> Enzyme N6-(lipoyl)lysine + NADH + H+ (R07618, EC 1.8.1.4). Catalysed by dihydrolipoyl dehydrogenase: pdhD, bkdD.

Further reactions:
- Pyruvate => (S)-2-Acetolactate. (S)-2-Acetolactate + CO2 <=> 2 Pyruvate (R00226, EC 2.2.1.6). Catalysed by acetolactate synthase I/II/III large subunit: alsS.
- 3-Methyl-2-oxobutanoic acid <=> L-Valine. L-Valine + 2-Oxoglutarate <=> 3-Methyl-2-oxobutanoic acid + L-Glutamate (R01214, EC 2.6.1.42). Catalysed by branched-chain amino acid aminotransferase: ilvE (EFS1_1603).
- 2-Oxobutanoate => (S)-2-Aceto-2-hydroxybutanoate. Pyruvate + 2-Oxobutanoate <=> (S)-2-Aceto-2-hydroxybutanoate + CO2 (R08648, EC 2.2.1.6). Catalysed by acetolactate synthase I/II/III large subunit: alsS.
- (S)-3-Methyl-2-oxopentanoic acid <=> L-Isoleucine. L-Isoleucine + 2-Oxoglutarate <=> (S)-3-Methyl-2-oxopentanoic acid + L-Glutamate (R02199, EC 2.6.1.42). Catalysed by branched-chain amino acid aminotransferase: ilvE.
- L-Aspartate => 4-Phospho-L-aspartate. ATP + L-Aspartate <=> ADP + 4-Phospho-L-aspartate (R00480, EC 2.7.2.4). Catalysed by aspartate kinase: EFS1_0253.
- 4-Phospho-L-aspartate => L-Aspartate 4-semialdehyde. L-Aspartate 4-semialdehyde + Orthophosphate + NADP+ <=> 4-Phospho-L-aspartate + NADPH + H+ (R02291, EC 1.2.1.11). Catalysed by aspartate-semialdehyde dehydrogenase: asd (EFS1_1008).
- 2-Oxoglutarate <=> L-Glutamate. L-Alanine + 2-Oxoglutarate <=> Pyruvate + L-Glutamate (R00258, EC 2.6.1.2). Catalysed by alanine-synthesizing transaminase: aspC (EFS1_1132).
- 2-Oxoglutarate => Succinyl-CoA. 2-Oxoglutarate + CoA + NAD+ <=> Succinyl-CoA + CO2 + NADH + H+ (R08549, EC 1.2.1.105). Catalysed by dihydrolipoyl dehydrogenase: pdhD, bkdD.
- 2-Oxoadipate => Glutaryl-CoA. 2-Oxoadipate + CoA + NAD+ <=> Glutaryl-CoA + CO2 + NADH + H+ (R01933, EC 1.2.1.-). Catalysed by dihydrolipoyl dehydrogenase: pdhD, bkdD.
- (S)-2-Acetolactate => (R)-Acetoin. (S)-2-Acetolactate <=> (R)-Acetoin + CO2 (R02948, EC 4.1.1.5). Catalysed by acetolactate decarboxylase: budA (EFS1_1038).
- 3-Methyl-2-oxobutanoic acid => 2-Methylpropanoyl-CoA. 3-Methyl-2-oxobutanoic acid + CoA + NAD+ <=> 2-Methylpropanoyl-CoA + CO2 + NADH + H+ (R01210, EC 1.2.1.25). Catalysed by 2-oxoisovalerate dehydrogenase E1 component subunit alpha: bkdA (EFS1_1416); 2-oxoisovalerate dehydrogenase E1 component subunit beta: bkdB (EFS1_1415); dihydrolipoyl dehydrogenase: pdhD, bkdD; 2-oxoisovalerate dehydrogenase E2 component (dihydrolipoyl transacylase): bkdC (EFS1_1414).
- 2-Oxobutanoate <=> (S)-2-Aminobutanoate. (S)-2-Aminobutanoate + 2-Oxoglutarate <=> 2-Oxobutanoate + L-Glutamate (R10991, EC 2.6.1.42). Catalysed by branched-chain amino acid aminotransferase: ilvE.
- (S)-3-Methyl-2-oxopentanoic acid => (S)-2-Methylbutanoyl-CoA. (S)-3-Methyl-2-oxopentanoic acid + CoA + NAD+ <=> (S)-2-Methylbutanoyl-CoA + CO2 + NADH + H+ (R03171, EC 1.2.1.25). Catalysed by 2-oxoisovalerate dehydrogenase E1 component subunit alpha: bkdA; 2-oxoisovalerate dehydrogenase E1 component subunit beta: bkdB; dihydrolipoyl dehydrogenase: pdhD, bkdD; 2-oxoisovalerate dehydrogenase E2 component (dihydrolipoyl transacylase): bkdC.
- 4-Methyl-2-oxopentanoate <=> L-Leucine. L-Leucine + 2-Oxoglutarate <=> 4-Methyl-2-oxopentanoate + L-Glutamate (R01090, EC 2.6.1.42). Catalysed by branched-chain amino acid aminotransferase: ilvE.
- 4-Methyl-2-oxopentanoate => 3-Methylbutanoyl-CoA. 4-Methyl-2-oxopentanoate + CoA + NAD+ <=> 3-Methylbutanoyl-CoA + CO2 + NADH + H+ (R01651, EC 1.2.1.25). Catalysed by 2-oxoisovalerate dehydrogenase E1 component subunit alpha: bkdA; 2-oxoisovalerate dehydrogenase E1 component subunit beta: bkdB; dihydrolipoyl dehydrogenase: pdhD, bkdD; 2-oxoisovalerate dehydrogenase E2 component (dihydrolipoyl transacylase): bkdC.
- Links 2-Oxo-5-methylthiopentanoic acid and Homomethionine. 2-Oxo-5-methylthiopentanoic acid + L-Amino acid <=> Homomethionine + 2-Oxo acid (R08622, EC 2.6.1.-). Catalysed by branched-chain amino acid aminotransferase: ilvE.
- Links 2-Oxo-6-methylthiohexanoic acid and Dihomomethionine. 2-Oxo-6-methylthiohexanoic acid + L-Amino acid <=> Dihomomethionine + 2-Oxo acid (R08626, EC 2.6.1.-). Catalysed by branched-chain amino acid aminotransferase: ilvE.

Modules complete in this genome:
- Pyruvate oxidation, pyruvate => acetyl-CoA (M00307)
